Phospholipase D (Phospholipase D alpha, PLD alpha, UniProt Q38882)

Organism: Arabidopsis thaliana
Cofactors: Calcium
EC: 3.1.4.4

Function
Phospholipase D (PLD) catalyzes two reactions: choline synthesis from phosphatidylcholine and ethanolamine synthesis from phosphatidylethanolamine. In Arabidopsis thaliana, PLD has five different isoforms (alpha, beta, gamma, delta, and zeta) classified based upon their calcium ion and PIP2 (phosphatidylinositol 4,5-bisphosphate) requirements for activity. It requires calcium ions as a cofactor.

Reactions catalysed
Phosphatidylcholine + Water => Choline + Hydrogen Ion + 1,2-Diacyl-sn-glycerol 3-phosphate
Water + PE(16:0/16:0) => Ethanolamine + PA(16:0/16:0)
Water + PC(16:0/16:0) => Hydrogen Ion + Choline + PA(16:0/16:0)
an L-1-Phosphatidylethanolamine + Water => Ethanolamine + 1,2-Diacyl-sn-glycerol 3-phosphate
Water + PE(14:0/14:0) => Ethanolamine + PA(16:0/16:0)
Water + PC(14:0/14:0) => Hydrogen Ion + Choline + PA(16:0/16:0)
Water + PE(16:0/18:0) => Ethanolamine + PA(16:0/18:0)
Water + PC(16:0/18:0) => Hydrogen Ion + Choline + PA(16:0/18:0)
Water + PE(16:0/18:1(9Z)) => Ethanolamine + PA(16:0/18:1(9Z))
Water + PC(16:0/18:1(9Z)) => Hydrogen Ion + Choline + PA(16:0/18:1(9Z))
Water + PE(16:0/18:1(11Z)) => Ethanolamine + PA(16:0/18:1(11Z))
Water + PC(16:0/18:1(11Z)) => Hydrogen Ion + Choline + PA(16:0/18:1(11Z))
Water + PE(16:0/18:2(9Z,12Z)) => Ethanolamine + PA(16:0/18:2(9Z,12Z))
Water + PC(16:0/18:2(9Z,12Z)) => Hydrogen Ion + Choline + PA(16:0/18:2(9Z,12Z))
Water + PE(16:0/18:3(6Z,9Z,12Z)) => Ethanolamine + PA(16:0/18:3(6Z,9Z,12Z))
Water + PC(16:0/18:3(6Z,9Z,12Z)) => Hydrogen Ion + Choline + PA(16:0/18:3(6Z,9Z,12Z))
Water + PE(16:0/18:3(9Z,12Z,15Z)) => Ethanolamine + PA(16:0/18:3(9Z,12Z,15Z))
Water + PC(16:0/18:3(9Z,12Z,15Z)) => Hydrogen Ion + Choline + PA(16:0/18:3(9Z,12Z,15Z))
Water + PE(16:0/20:0) => Ethanolamine + PA(16:0/20:0)
Water + PC(16:0/20:0) => Hydrogen Ion + Choline + PA(16:0/20:0)
Water + PE(16:0/20:1(11Z)) => Ethanolamine + PA(16:0/20:1(11Z))
Water + PC(16:0/20:1(11Z)) => Hydrogen Ion + Choline + PA(16:0/20:1(11Z))
Water + PE(16:0/20:1(13Z)) => Ethanolamine + PA(16:0/20:1(13Z))
Water + PC(16:0/20:1(13Z)) => Hydrogen Ion + Choline + PA(16:0/20:1(13Z))
Water + PE(16:0/22:0) => Ethanolamine + PA(16:0/22:0)
Water + PC(16:0/22:0) => Hydrogen Ion + Choline + PA(16:0/22:0)
Water + PE(16:0/22:1(13Z)) => Ethanolamine + PA(16:0/22:1(13Z))
Water + PC(16:0/22:1(13Z)) => Hydrogen Ion + Choline + PA(16:0/22:1(13Z))
Water + PE(18:0/18:0) => Ethanolamine + PA(18:0/18:0)
Water + PC(18:0/18:0) => Hydrogen Ion + Choline + PA(18:0/18:0)
Water + PE(18:0/18:1(9Z)) => Ethanolamine + PA(18:0/18:1(9Z))
Water + PC(18:0/18:1(9Z)) => Hydrogen Ion + Choline + PA(18:0/18:1(9Z))
Water + PE(18:0/18:1(11Z)) => Ethanolamine + PA(18:0/18:1(11Z))
Water + PC(18:0/18:1(11Z)) => Hydrogen Ion + Choline + PA(18:0/18:1(11Z))
Water + PE(18:0/18:2(9Z,12Z)) => Ethanolamine + PA(18:0/18:2(9Z,12Z))
Water + PC(18:0/18:2(9Z,12Z)) => Hydrogen Ion + Choline + PA(18:0/18:2(9Z,12Z))
Water + PE(18:0/18:3(6Z,9Z,12Z)) => Ethanolamine + PA(18:0/18:3(6Z,9Z,12Z))
Water + PC(18:0/18:3(6Z,9Z,12Z)) => Hydrogen Ion + Choline + PA(18:0/18:3(6Z,9Z,12Z))
Water + PE(18:0/18:3(9Z,12Z,15Z)) => Ethanolamine + PA(18:0/18:3(9Z,12Z,15Z))
Water + PC(18:0/18:3(9Z,12Z,15Z)) => Hydrogen Ion + Choline + PA(18:0/18:3(9Z,12Z,15Z))
Water + PE(18:0/20:0) => Ethanolamine + PA(18:0/20:0)
Water + PC(18:0/20:0) => Hydrogen Ion + Choline + PA(18:0/20:0)
Water + PE(18:0/20:1(11Z)) => Ethanolamine + PA(18:0/20:1(11Z))
Water + PC(18:0/20:1(11Z)) => Hydrogen Ion + Choline + PA(18:0/20:1(11Z))
Water + PE(18:0/20:1(13Z)) => Ethanolamine + PA(18:0/20:1(13Z))
Water + PC(18:0/20:1(13Z)) => Hydrogen Ion + Choline + PA(18:0/20:1(13Z))
Water + PE(18:0/22:0) => Ethanolamine + PA(18:0/22:0)
Water + PC(18:0/22:0) => Hydrogen Ion + Choline + PA(18:0/22:0)
Water + PE(18:0/22:1(13Z)) => Ethanolamine + PA(18:0/22:1(13Z))
Water + PC(18:0/22:1(13Z)) => Hydrogen Ion + Choline + PA(18:0/22:1(13Z))
Water + PE(18:1(9Z)/18:1(9Z)) => Ethanolamine + PA(18:1(9Z)/18:1(9Z))
Water + PC(18:1(9Z)/18:1(9Z)) => Hydrogen Ion + Choline + PA(18:1(9Z)/18:1(9Z))
Water + PE(18:1(9Z)/18:1(11Z)) => Ethanolamine + PA(18:1(9Z)/18:1(11Z))
Water + PC(18:1(9Z)/18:1(11Z)) => Hydrogen Ion + Choline + PA(18:1(9Z)/18:1(11Z))
Water + PE(18:1(9Z)/18:2(9Z,12Z)) => Ethanolamine + PA(18:1(9Z)/18:2(9Z,12Z))
Water + PC(18:1(9Z)/18:2(9Z,12Z)) => Hydrogen Ion + Choline + PA(18:1(9Z)/18:2(9Z,12Z))
Water + PE(18:1(9Z)/18:3(6Z,9Z,12Z)) => Ethanolamine + PA(18:1(9Z)/18:3(6Z,9Z,12Z))
Water + PC(18:1(9Z)/18:3(6Z,9Z,12Z)) => Hydrogen Ion + Choline + PA(18:1(9Z)/18:3(6Z,9Z,12Z))
Water + PE(18:1(9Z)/18:3(9Z,12Z,15Z)) => Ethanolamine + PA(18:1(9Z)/18:3(9Z,12Z,15Z))
Water + PC(18:1(9Z)/18:3(9Z,12Z,15Z)) => Hydrogen Ion + Choline + PA(18:1(9Z)/18:3(9Z,12Z,15Z))
Water + PE(18:1(9Z)/20:0) => Ethanolamine + PA(18:1(9Z)/20:0)
Water + PC(18:1(9Z)/20:0) => Hydrogen Ion + Choline + PA(18:1(9Z)/20:0)
Water + PE(18:1(9Z)/20:1(11Z)) => Ethanolamine + PA(18:1(9Z)/20:1(11Z))
Water + PC(18:1(9Z)/20:1(11Z)) => Hydrogen Ion + Choline + PA(18:1(9Z)/20:1(11Z))
Water + PE(18:1(9Z)/20:1(13Z)) => Ethanolamine + PA(18:1(9Z)/20:1(13Z))
Water + PC(18:1(9Z)/20:1(13Z)) => Hydrogen Ion + Choline + PA(18:1(9Z)/20:1(13Z))
Water + PE(18:1(9Z)/22:0) => Ethanolamine + PA(18:1(9Z)/22:0)
Water + PC(18:1(9Z)/22:0) => Hydrogen Ion + Choline + PA(18:1(9Z)/22:0)
Water + PE(18:1(9Z)/22:1(13Z)) => Ethanolamine + PA(18:1(9Z)/22:1(13Z))
Water + PC(18:1(9Z)/22:1(13Z)) => Hydrogen Ion + Choline + PA(18:1(9Z)/22:1(13Z))
Water + PE(18:1(11Z)/18:1(11Z)) => Ethanolamine + PA(18:1(11Z)/18:1(11Z))
Water + PC(18:1(11Z)/18:1(11Z)) => Hydrogen Ion + Choline + PA(18:1(11Z)/18:1(11Z))
Water + PE(18:1(11Z)/18:2(9Z,12Z)) => Ethanolamine + PA(18:1(11Z)/18:2(9Z,12Z))
Water + PC(18:1(11Z)/18:2(9Z,12Z)) => Hydrogen Ion + Choline + PA(18:1(11Z)/18:2(9Z,12Z))
Water + PE(18:1(11Z)/18:3(6Z,9Z,12Z)) => Ethanolamine + PA(18:1(11Z)/18:3(6Z,9Z,12Z))
Water + PC(18:1(11Z)/18:3(6Z,9Z,12Z)) => Hydrogen Ion + Choline + PA(18:1(11Z)/18:3(6Z,9Z,12Z))
Water + PE(18:1(11Z)/18:3(9Z,12Z,15Z)) => Ethanolamine + PA(18:1(11Z)/18:3(9Z,12Z,15Z))
Water + PC(18:1(11Z)/18:3(9Z,12Z,15Z)) => Hydrogen Ion + Choline + PA(18:1(11Z)/18:3(9Z,12Z,15Z))
Water + PE(18:1(11Z)/20:0) => Ethanolamine + PA(18:1(11Z)/20:0)
Water + PC(18:1(11Z)/20:0) => Hydrogen Ion + Choline + PA(18:1(11Z)/20:0)
Water + PE(18:1(11Z)/20:1(11Z)) => Ethanolamine + PA(18:1(11Z)/20:1(11Z))
Water + PC(18:1(11Z)/20:1(11Z)) => Hydrogen Ion + Choline + PA(18:1(11Z)/20:1(11Z))
Water + PE(18:1(11Z)/20:1(13Z)) => Ethanolamine + PA(18:1(11Z)/20:1(13Z))
Water + PC(18:1(11Z)/20:1(13Z)) => Hydrogen Ion + Choline + PA(18:1(11Z)/20:1(13Z))
Water + PE(18:1(11Z)/22:0) => Ethanolamine + PA(18:1(11Z)/22:0)
Water + PC(18:1(11Z)/22:0) => Hydrogen Ion + Choline + PA(18:1(11Z)/22:0)
Water + PE(18:1(11Z)/22:1(13Z)) => Ethanolamine + PA(18:1(11Z)/22:1(13Z))
Water + PC(18:1(11Z)/22:1(13Z)) => Hydrogen Ion + Choline + PA(18:1(11Z)/22:1(13Z))
Water + PE(18:2(9Z,12Z)/18:2(9Z,12Z)) => Ethanolamine + PA(18:2(9Z,12Z)/18:2(9Z,12Z))
Water + PC(18:2(9Z,12Z)/18:2(9Z,12Z)) => Hydrogen Ion + Choline + PA(18:2(9Z,12Z)/18:2(9Z,12Z))
Water + PE(18:2(9Z,12Z)/18:3(6Z,9Z,12Z)) => Ethanolamine + PA(18:2(9Z,12Z)/18:3(6Z,9Z,12Z))
Water + PC(18:2(9Z,12Z)/18:3(6Z,9Z,12Z)) => Hydrogen Ion + Choline + PA(18:2(9Z,12Z)/18:3(6Z,9Z,12Z))
Water + PE(18:2(9Z,12Z)/18:3(9Z,12Z,15Z)) => Ethanolamine + PA(18:2(9Z,12Z)/18:3(9Z,12Z,15Z))
Water + PC(18:2(9Z,12Z)/18:3(9Z,12Z,15Z)) => Hydrogen Ion + Choline + PA(18:2(9Z,12Z)/18:3(9Z,12Z,15Z))
Water + PE(18:2(9Z,12Z)/20:0) => Ethanolamine + PA(18:2(9Z,12Z)/20:0)
Water + PC(18:2(9Z,12Z)/20:0) => Hydrogen Ion + Choline + PA(18:2(9Z,12Z)/20:0)
Water + PE(18:2(9Z,12Z)/20:1(11Z)) => Ethanolamine + PA(18:2(9Z,12Z)/20:1(11Z))
Water + PC(18:2(9Z,12Z)/20:1(11Z)) => Hydrogen Ion + Choline + PA(18:2(9Z,12Z)/20:1(11Z))
Water + PE(18:2(9Z,12Z)/20:1(13Z)) => Ethanolamine + PA(18:2(9Z,12Z)/20:1(13Z))
Water + PC(18:2(9Z,12Z)/20:1(13Z)) => Hydrogen Ion + Choline + PA(18:2(9Z,12Z)/20:1(13Z))
Water + PE(18:2(9Z,12Z)/22:0) => Ethanolamine + PA(18:2(9Z,12Z)/22:0)
Water + PC(18:2(9Z,12Z)/22:0) => Hydrogen Ion + Choline + PA(18:2(9Z,12Z)/22:0)
Water + PE(18:2(9Z,12Z)/22:1(13Z)) => Ethanolamine + PA(18:2(9Z,12Z)/22:1(13Z))
Water + PC(18:2(9Z,12Z)/22:1(13Z)) => Hydrogen Ion + Choline + PA(18:2(9Z,12Z)/22:1(13Z))
Water + PE(18:3(6Z,9Z,12Z)/18:3(6Z,9Z,12Z)) => Ethanolamine + PA(18:3(6Z,9Z,12Z)/18:3(6Z,9Z,12Z))
Water + PC(18:3(6Z,9Z,12Z)/18:3(6Z,9Z,12Z)) => Hydrogen Ion + Choline + PA(18:3(6Z,9Z,12Z)/18:3(6Z,9Z,12Z))
Water + PE(18:3(6Z,9Z,12Z)/18:3(9Z,12Z,15Z)) => Ethanolamine + PA(18:3(6Z,9Z,12Z)/18:3(9Z,12Z,15Z))
Water + PC(18:3(6Z,9Z,12Z)/18:3(9Z,12Z,15Z)) => Hydrogen Ion + Choline + PA(18:3(6Z,9Z,12Z)/18:3(9Z,12Z,15Z))
Water + PE(18:3(6Z,9Z,12Z)/20:0) => Ethanolamine + PA(18:3(6Z,9Z,12Z)/20:0)
Water + PC(18:3(6Z,9Z,12Z)/20:0) => Hydrogen Ion + Choline + PA(18:3(6Z,9Z,12Z)/20:0)
Water + PE(18:3(6Z,9Z,12Z)/20:1(11Z)) => Ethanolamine + PA(18:3(6Z,9Z,12Z)/20:1(11Z))
Water + PC(18:3(6Z,9Z,12Z)/20:1(11Z)) => Hydrogen Ion + Choline + PA(18:3(6Z,9Z,12Z)/20:1(11Z))
Water + PE(18:3(6Z,9Z,12Z)/20:1(13Z)) => Ethanolamine + PA(18:3(6Z,9Z,12Z)/20:1(13Z))
Water + PC(18:3(6Z,9Z,12Z)/20:1(13Z)) => Hydrogen Ion + Choline + PA(18:3(6Z,9Z,12Z)/20:1(13Z))
Water + PE(18:3(6Z,9Z,12Z)/22:0) => Ethanolamine + PA(18:3(6Z,9Z,12Z)/22:0)
Water + PC(18:3(6Z,9Z,12Z)/22:0) => Hydrogen Ion + Choline + PA(18:3(6Z,9Z,12Z)/22:0)
Water + PE(18:3(6Z,9Z,12Z)/22:1(13Z)) => Ethanolamine + PA(18:3(6Z,9Z,12Z)/22:1(13Z))
Water + PC(18:3(6Z,9Z,12Z)/22:1(13Z)) => Hydrogen Ion + Choline + PA(18:3(6Z,9Z,12Z)/22:1(13Z))
Water + PE(18:3(9Z,12Z,15Z)/18:3(9Z,12Z,15Z)) => Ethanolamine + PA(18:3(9Z,12Z,15Z)/18:3(9Z,12Z,15Z))
Water + PC(18:3(9Z,12Z,15Z)/18:3(9Z,12Z,15Z)) => Hydrogen Ion + Choline + PA(18:3(9Z,12Z,15Z)/18:3(9Z,12Z,15Z))
Water + PE(18:3(9Z,12Z,15Z)/20:0) => Ethanolamine + PA(18:3(9Z,12Z,15Z)/20:0)
Water + PC(18:3(9Z,12Z,15Z)/20:0) => Hydrogen Ion + Choline + PA(18:3(9Z,12Z,15Z)/20:0)
Water + PE(18:3(9Z,12Z,15Z)/20:1(11Z)) => Ethanolamine + PA(18:3(9Z,12Z,15Z)/20:1(11Z))
Water + PC(18:3(9Z,12Z,15Z)/20:1(11Z)) => Hydrogen Ion + Choline + PA(18:3(9Z,12Z,15Z)/20:1(11Z))
Water + PE(18:3(9Z,12Z,15Z)/20:1(13Z)) => Ethanolamine + PA(18:3(9Z,12Z,15Z)/20:1(13Z))
Water + PC(18:3(9Z,12Z,15Z)/20:1(13Z)) => Hydrogen Ion + Choline + PA(18:3(9Z,12Z,15Z)/20:1(13Z))
Water + PE(18:3(9Z,12Z,15Z)/22:0) => Ethanolamine + PA(18:3(9Z,12Z,15Z)/22:0)
Water + PC(18:3(9Z,12Z,15Z)/22:0) => Hydrogen Ion + Choline + PA(18:3(9Z,12Z,15Z)/22:0)
Water + PE(18:3(9Z,12Z,15Z)/22:1(13Z)) => Ethanolamine + PA(18:3(9Z,12Z,15Z)/22:1(13Z))
Water + PC(18:3(9Z,12Z,15Z)/22:1(13Z)) => Hydrogen Ion + Choline + PA(18:3(9Z,12Z,15Z)/22:1(13Z))
Water + PE(20:0/20:0) => Ethanolamine + PA(20:0/20:0)
Water + PC(20:0/20:0) => Hydrogen Ion + Choline + PA(20:0/20:0)
Water + PE(20:0/20:1(11Z)) => Ethanolamine + PA(20:0/20:1(11Z))
Water + PC(20:0/20:1(11Z)) => Hydrogen Ion + Choline + PA(20:0/20:1(11Z))
Water + PE(20:0/20:1(13Z)) => Ethanolamine + PA(20:0/20:1(13Z))
Water + PC(20:0/20:1(13Z)) => Hydrogen Ion + Choline + PA(20:0/20:1(13Z))
Water + PE(20:0/22:0) => Ethanolamine + PA(20:0/22:0)
Water + PC(20:0/22:0) => Hydrogen Ion + Choline + PA(20:0/22:0)
Water + PE(20:0/22:1(13Z)) => Ethanolamine + PA(20:0/22:1(13Z))
Water + PC(20:0/22:1(13Z)) => Hydrogen Ion + Choline + PA(20:0/22:1(13Z))
Water + PE(20:1(11Z)/20:1(11Z)) => Ethanolamine + PA(20:1(11Z)/20:1(11Z))
Water + PC(20:1(11Z)/20:1(11Z)) => Hydrogen Ion + Choline + PA(20:1(11Z)/20:1(11Z))
Water + PE(20:1(11Z)/20:1(13Z)) => Ethanolamine + PA(20:1(11Z)/20:1(13Z))
Water + PC(20:1(11Z)/20:1(13Z)) => Hydrogen Ion + Choline + PA(20:1(11Z)/20:1(13Z))
Water + PE(20:1(11Z)/22:0) => Ethanolamine + PA(20:1(11Z)/22:0)
Water + PC(20:1(11Z)/22:0) => Hydrogen Ion + Choline + PA(20:1(11Z)/22:0)
Water + PE(20:1(11Z)/22:1(13Z)) => Ethanolamine + PA(20:1(11Z)/22:1(13Z))
Water + PC(20:1(11Z)/22:1(13Z)) => Hydrogen Ion + Choline + PA(20:1(11Z)/22:1(13Z))
Water + PE(20:1(13Z)/20:1(13Z)) => Ethanolamine + PA(20:1(13Z)/20:1(13Z))
Water + PC(20:1(13Z)/20:1(13Z)) => Hydrogen Ion + Choline + PA(20:1(13Z)/20:1(13Z))
Water + PE(20:1(13Z)/22:0) => Ethanolamine + PA(20:1(13Z)/22:0)
Water + PC(20:1(13Z)/22:0) => Hydrogen Ion + Choline + PA(20:1(13Z)/22:0)
Water + PE(20:1(13Z)/22:1(13Z)) => Ethanolamine + PA(20:1(13Z)/22:1(13Z))
Water + PC(20:1(13Z)/22:1(13Z)) => Hydrogen Ion + Choline + PA(20:1(13Z)/22:1(13Z))
Water + PE(22:0/22:0) => Ethanolamine + PA(22:0/22:0)
Water + PC(22:0/22:0) => Hydrogen Ion + Choline + PA(22:0/22:0)
Water + PE(22:0/22:1(13Z)) => Ethanolamine + PA(22:0/22:1(13Z))
Water + PC(22:0/22:1(13Z)) => Hydrogen Ion + Choline + PA(22:0/22:1(13Z))
Water + PE(22:1(13Z)/22:1(13Z)) => Ethanolamine + PA(22:1(13Z)/22:1(13Z))
Water + PC(22:1(13Z)/22:1(13Z)) => Hydrogen Ion + Choline + PA(22:1(13Z)/22:1(13Z))